# De Novo Triacylglycerol Biosynthesis TG(18:3(6Z,9Z,12Z)/22:5(4Z,7Z,10Z,13Z,16Z)/20:3(8Z,11Z,14Z)) (SMP0033370, PW034272)

Organism: Homo sapiens
Category: Metabolite Pathway / Metabolic

## Summary
A triglyceride (TG, triacylglycerol, TAG, or triacylglyceride) is an ester derived from glycerol and three fatty acids. Triglycerides are the main constituents of body fat in humans and other animals, as well as vegetable fat. They are also present in the blood to enable the bidirectional transference of adipose fat and blood glucose from the liver, and are a major component of human skin oils. (Wikipedia) De novo biosynthesis of triglycerides is also known as the phosphatidic acid pathway, and it is mainly associated with the liver and adipose tissue. All membrane-localized enzymes are coloured dark green in the image. First, dihydroxyacetone phosphate (or glycerone phosphate) from glycolysis is used by the cytosolic enzyme glycerol-3-phosphate dehydrogenase [NAD(+)] to synthesize sn-glycerol 3-phosphate. Second, the mitochondrial outer membrane enzyme glycerol-3-phosphate acyltransferase esterifies an acyl-group to the sn-1 position of sn-glycerol 3-phosphate to form 1-acyl-sn-glycerol 3-phosphate (lysophosphatidic acid or LPA). The next three steps are localized to the endoplasmic reticulum membrane. The enzyme 1-acyl-sn-glycerol-3-phosphate acyltransferase converts LPA into phosphatidic acid (1,2-diacyl-sn-glycerol 3-phosphate) by esterifying an acyl-group to the sn-2 position of the glycerol backbone. Next, magnesium-dependent phosphatidate phosphatase catalyzes the conversion of phosphatidic acid into diacylglycerol. Last, the enzyme diacylglycerol O-acyltransferase synthesizes triacylglycerol from diacylglycerol and a fatty acyl-CoA.

## Reactions
1. NADH + Dihydroxyacetone phosphate + Hydrogen Ion => NAD + Glycerol 3-phosphate; catalysed by Glycerol-3-phosphate dehydrogenase [NAD(+)], cytoplasmic (GPD1)
2. gamma-Linolenoyl-CoA + Glycerol 3-phosphate => Coenzyme A + LPA(18:3(6Z,9Z,12Z)/0:0); catalysed by Glycerol-3-phosphate acyltransferase 1, mitochondrial (GPAM)
3. Osbondoyl-CoA + LPA(18:3(6Z,9Z,12Z)/0:0) => Coenzyme A + PA(18:3(6Z,9Z,12Z)/22:5(4Z,7Z,10Z,13Z,16Z)); catalysed by 1-acyl-sn-glycerol-3-phosphate acyltransferase alpha (AGPAT1)
4. Water + PA(18:3(6Z,9Z,12Z)/22:5(4Z,7Z,10Z,13Z,16Z)) => DG(18:3(6Z,9Z,12Z)/22:5(4Z,7Z,10Z,13Z,16Z)/0:0) + Phosphate; catalysed by Phosphatidate phosphatase LPIN1 (LPIN1)
5. DG(18:3(6Z,9Z,12Z)/22:5(4Z,7Z,10Z,13Z,16Z)/0:0) + Dihomo-gamma-Linolenoyl-CoA => Coenzyme A + TG(18:3(6Z,9Z,12Z)/22:5(4Z,7Z,10Z,13Z,16Z)/20:3(8Z,11Z,14Z)); catalysed by Diacylglycerol O-acyltransferase 1 (DGAT1)

## Linked pathways
Glycolysis via Dihydroxyacetone phosphate

## Proteins
Glycerol-3-phosphate acyltransferase 1, mitochondrial (GPAM, Q9HCL2); Glycerol-3-phosphate dehydrogenase [NAD(+)], cytoplasmic (GPD1, P21695); 1-acyl-sn-glycerol-3-phosphate acyltransferase alpha (AGPAT1, Q99943); Diacylglycerol O-acyltransferase 1 (DGAT1, O75907); Phosphatidate phosphatase LPIN1 (LPIN1, Q14693)

## Metabolites
Coenzyme A; DG(18:3(6Z,9Z,12Z)/22:5(4Z,7Z,10Z,13Z,16Z)/0:0); Dihomo-gamma-Linolenoyl-CoA; Dihydroxyacetone phosphate; Glycerol 3-phosphate; Hydrogen Ion; LPA(18:3(6Z,9Z,12Z)/0:0); NAD; NADH; Osbondoyl-CoA; PA(18:3(6Z,9Z,12Z)/22:5(4Z,7Z,10Z,13Z,16Z)); Phosphate; TG(18:3(6Z,9Z,12Z)/22:5(4Z,7Z,10Z,13Z,16Z)/20:3(8Z,11Z,14Z)); Water; gamma-Linolenoyl-CoA

## References
PMID 18238778, PMID 21873652, PMID 16214399, PMID 8944226, PMID 24549054, PMID 7772607, PMID 14702039, PMID 17974005